Colanic Acid Building Blocks Biosynthesis (SMP0448995)

Organism: Escherichia sp. 4_1_40B
Category: Metabolite Pathway / Metabolic
Propagated by homology from SMP0000967

Description
The colonic acid building blocks biosynthesis starts with a Beta-D-Glucose undergoing a transport reaction mediated by a glucose PTS permease. The permease phosphorylates the Beta-D-Glucose, producing a Beta-D-Glucose 6-phosphate. This compound can either change to an Alpha-D-Glucose 6-phosphate spontaneously or into a fructose 6-phosphate through a glucose-6-phosphate isomerase. The latter compound can also be present in E.coli through the interaction of D-fructose and a mannose PTS permease which phosphorylate the D-fructose. Fructose 6-phosphate interacts in a reversible reaction with mannose-6-phosphate isomerase in order to produce a Alpha-D-mannose 6-phosphate. This compound can also be present in E.coli through the interaction of Alpha-D-mannose and a mannose PTS permease which phosphorylates the alpha-D-mannose. Alpha-D-mannose 6-phosphate interacts in a reversible reaction with a phosphomannomutase to produce a alpha-D-mannose 1-phosphate. This compound in turn with a hydrogen ion and gtp undergoes a reaction with a mannose-1-phosphate guanylyltransferase, releasing a pyrophosphate and producing a guanosine diphosphate mannose. Guanosine diphosphate mannose interacts with gdp-mannose 4,6-dehydratase releasing a water, and gdp-4-dehydro-6-deoxy-D-mannose. This compound in turn with hydrogen ion and NADPH interact with GDP-L-fucose synthase releasing NADP and producing a GDP-L-fucose. The Alpha-D-Glucose 6-phosphate interacts in a reversible reaction with phosphoglucomutase-1 to produce a alpha-D-glucose 1-phosphate. This in turn with UTP and hydrogen ion interact with UTP--glucose-1-phosphate uridyleltransferase releasing a pyrophosphate and UDP-glucose. UDP-glucose can either interact with galactose-1-phosphate uridylyltransferase to produce a UDP-galactose or in turn with NAD and water interact with UDP-glucose 6-dehydrogenase releasing a NADH and a hydrogen ion and producing a UDP-glucuronate. GDP-L-fucose, UDP-glucose, UDP-galactose and UDP-glucuronate are sugars that need to be activated in the form of nucleotide sugar prior to their assembly into colanic acid, also known as M antigen. Colanic acid is an extracellular polysaccharide which has been linked to a cluster of 19 genes(wca).